36839.0 (lanl/friendlyNets): Peptidoglycan biosynthesis
Organism: Clostridium felsineum
6 reactions and 5 genes.
The model file names no subsystems; reactions are grouped by the subsystem or pathway that their identifiers have in BiGG, VMH, KEGG or MetaCyc, so a group may be only a fragment of its pathway.

- Ala-Ala + UDP-N-acetylmuramoyl-L-alanyl-gamma-D-glutamyl-L-lysine + ATP => ADP + Phosphate + H+ + UDPMurAc(oyl-L-Ala-D-gamma-Glu-L-Lys-D-Ala-D-Ala) in the cytosol. UDP-N-acetylmuramoyl-L-alanyl-D-glutamyl-L-lysine:alanyl-D-alanine (EC 6.3.2.10), encoded by WP_176124593.1.
- Undecaprenylphosphate + UDPMurAc(oyl-L-Ala-D-gamma-Glu-L-Lys-D-Ala-D-Ala) <=> MurAc(oyl-L-Ala-D-gamma-Glu-L-Lys-D-Ala-D-Ala)-diphospho- undecaprenol + UMP in the cytosol. UDPMurAc(oyl-L-Ala-D-gamma-Glu-L-Lys-D-Ala-D-Ala):undecaprenyl-phosphate phospho-N-acetylmuramoyl-pentapeptide-transferase (EC 2.7.8.13), encoded by WP_077832722.1.
- UDP-N-acetylmuramoyl-L-alanyl-D-glutamyl-6-carboxy-L-lysyl-D-alanyl- D-alanine + Undecaprenylphosphate <=> UMP + Undecaprenyl-diphospho-N-acetylmuramoyl-L-alanyl-D-glutamyl-meso-2-6-diaminopimeloyl-D-alanyl-D-alanine in the cytosol. UDP-N-acetylmuramoyl-L-alanyl-gamma-D-glutamyl-meso-2,6-diaminopimeloyl-D-alanyl-D-alanine:undecaprenyl-phosphate phospho-N-acetylmuramoyl-pentapeptide-transferase (EC 2.7.8.13), encoded by WP_077832722.1.
- UDP-N-acetylglucosamine + Undecaprenyl-diphospho-N-acetylmuramoyl-L-alanyl-D-glutamyl-meso-2-6-diaminopimeloyl-D-alanyl-D-alanine <=> UDP + Undecaprenyl-diphospho-N-acetylmuramoyl--N-acetylglucosamine-L-ala-D-glu-meso-2-6-diaminopimeloyl-D-ala-D-ala in the cytosol. UDP-N-acetyl-D-glucosamine:undecaprenyl-diphospho-N-acetylmuramoyl-L-alanyl-gamma-D-glutamyl-meso-2,6-diaminopimeloyl-D-alanyl-D-alanine 4-beta-N-acetylglucosaminlytransferase (EC 2.4.1.227), encoded by WP_077851076.1.
- UDP-N-acetylglucosamine + MurAc(oyl-L-Ala-D-gamma-Glu-L-Lys-D-Ala-D-Ala)-diphospho- undecaprenol <=> Undecaprenyl-diphospho-N-acetylmuramoyl-(N-acetylglucosamine)-L-alanyl-gamma-D-glutamyl-L-lysyl-D-alanyl-D-alanine + UDP in the cytosol. UDP-N-acetyl-D-glucosamine:N-acetyl-alpha-D-muramyl(oyl-L-Ala-gamma-D-Glu-L-Lys-D-Ala-D-Ala)-diphosphoundecaprenol 4-beta-N-acetylglucosaminlytransferase (EC 2.4.1.227), encoded by WP_077851076.1.
- H2O + Bactoprenyl diphosphate => Phosphate + 2 H+ + Undecaprenylphosphate in the cytosol. Undecaprenyl-diphosphate phosphohydrolase (EC 3.6.1.27), encoded by WP_077836184.1 or WP_077852817.1.

Genes: WP_077851076.1, WP_077832722.1, WP_176124593.1, WP_077836184.1, WP_077852817.1